Cholesterol biosynthesis 1 (Bloch pathway) in Homo sapiens
Subsystem of blankName (saracardoso/Metabolic_Models), a genome-scale metabolic model of Homo sapiens. It holds 27 reactions and 21 genes.

- 2 H+ + HMG-CoA + 2 NADPH -> (R)-mevalonate + CoA + 2 NADP+ in the cytosol. MAR01440 (EC 1.1.1.34), encoded by HMGCR. PMID 10698924, 11108725, 12454262, 3745272, 3883347.
- (R)-mevalonate + ATP -> (R)-5-phosphomevalonate + ADP + H+ in the cytosol. MAR01445 (EC 2.7.1.36), encoded by MVK. PMID 1377680, 14730012, 11108725, 11111075, 12121718, 14730012, 17180682, 7904598.
- (R)-5-diphosphomevalonate + ADP <-> (R)-5-phosphomevalonate + ATP in the cytosol. MAR01448 (EC 2.7.4.2), encoded by PMVK. PMID 16519518, 14729858, 10191291, 11108725, 12121718, 14729858, 17180682, 8663599.
- isopentenyl-pPP -> dimethylallyl-PP in the cytosol. MAR01454 (EC 5.3.3.2), encoded by IDI1 or IDI2. PMID 8806705, 11108725, 12121718, 17180682, 8806705.
- PPi + presqualene-PP <-> 2 farnesyl-PP in the cytosol. MAR01465 (EC 2.5.1.21), encoded by FDFT1. PMID 10896663, 11108725, 1527001, 17180682, 7864626, 8509416.
- H+ + NADPH + presqualene-PP -> NADP+ + PPi + squalene in the cytosol. MAR01467 (EC 2.5.1.21), encoded by FDFT1. PMID 10896663, 10449533, 1527001, 7864626, 8509416.
- H+ + NADPH + O2 + squalene -> H2O + NADP+ + squalene 2,3-oxide in the cytosol. MAR01470 (EC 1.14.13.132), encoded by SQLE. PMID 10666321, 10484604, 10666321, 11108725, 7946524, 8993542.
- squalene 2,3-oxide -> lanosterol in the cytosol. MAR01473 (EC 5.4.99.7), encoded by LSS. PMID 8593458, 5918048, 10484604, 11108725, 7639730, 7946524, 8993542.
- H+ + lanosterol + NADPH + O2 -> 4,4-dimethyl-14alpha-hydroxymethyl-5alpha-cholesta-8,24-dien-3beta-ol + H2O + NADP+ in the cytosol. MAR01477 (EC 1.14.13.70), encoded by CYP51A1.
- 4,4-dimethyl-14alpha-hydroxymethyl-5alpha-cholesta-8,24-dien-3beta-ol + H+ + NADPH + O2 -> 4,4-dimethyl-14alpha-formyl-5alpha-cholesta-8,24-dien-3beta-ol + 2 H2O + NADP+ in the cytosol. MAR01478 (EC 1.14.13.70), encoded by CYP51A1.
- 4,4-dimethyl-14alpha-formyl-5alpha-cholesta-8,24-dien-3beta-ol + NADPH + O2 -> 4,4-dimethyl-5alpha-cholesta-8,14,24-trien-3beta-ol + formate + H2O + NADP+ in the cytosol. MAR01479 (EC 1.14.13.70), encoded by CYP51A1. PMID 11111101.
- 4,4-dimethyl-5alpha-cholesta-8,14,24-trien-3beta-ol + H+ + NADPH -> 14-demethyllanosterol + NADP+ in the cytosol. MAR01484 (EC 1.3.1.70), encoded by LBR or TM7SF2. PMID 16784888, 11969204, 7946524.
- 14-demethyllanosterol + H+ + NADPH + O2 -> 4alpha-hydroxymethyl-4beta-methyl-5alpha-cholesta-8,24-dien-3beta-ol + H2O + NADP+ in the cytosol. MAR01490 (EC 1.14.13.72), encoded by MSMO1 or FAXDC2.
- 4alpha-hydroxymethyl-4beta-methyl-5alpha-cholesta-8,24-dien-3beta-ol + H+ + NADPH + O2 -> 4alpha-formyl-4beta-methyl-5alpha-cholesta-8,24-dien-3beta-ol + 2 H2O + NADP+ in the cytosol. MAR01493 (EC 1.14.13.72), encoded by MSMO1 or FAXDC2.
- 4alpha-formyl-4beta-methyl-5alpha-cholesta-8,24-dien-3beta-ol + H+ + NADPH + O2 -> 4alpha-carboxy-4beta-methyl-5alpha-cholesta-8,24-dien-3beta-ol + H2O + NADP+ in the cytosol. MAR01494 (EC 1.14.13.72), encoded by MSMO1 or FAXDC2.
- 4alpha-carboxy-4beta-methyl-5alpha-cholesta-8,24-dien-3beta-ol + NADP+ -> 3-keto-4-methylzymosterol + CO2 + H+ + NADPH in the cytosol. MAR01495 (EC 1.1.1.170), encoded by NSDHL or MAGEA2B or MAGEA2. PMID 10369263, 11969204, 12837764, 14506130, 7946524.
- 3-keto-4-methylzymosterol + 3 H+ + NADP+ <-> 4alpha-methylzymosterol + NADPH in the cytosol. MAR01500 (EC 1.1.1.270), encoded by HSD17B7. PMID 11969204, 10544267, 12732193, 12829805.
- 4alpha-methylzymosterol + H+ + NADPH + O2 -> 4alpha-hydroxymethyl-5alpha-cholesta-8,24-dien-3beta-ol + H2O + NADP+ in the cytosol. MAR01502 (EC 1.14.13.72), encoded by MSMO1 or FAXDC2.
- 4alpha-hydroxymethyl-5alpha-cholesta-8,24-dien-3beta-ol + H+ + NADPH + O2 -> 4alpha-formyl-5alpha-cholesta-8,24-dien-3beta-ol + 2 H2O + NADP+ in the cytosol. MAR01503 (EC 1.14.13.72), encoded by MSMO1 or FAXDC2.
- 4alpha-formyl-5alpha-cholesta-8,24-dien-3beta-ol + H+ + NADPH + O2 -> 4alpha-carboxy-5alpha-cholesta-8,24-dien-3beta-ol + H2O + NADP+ in the cytosol. MAR01504 (EC 1.14.13.72), encoded by MSMO1 or FAXDC2.
- 4alpha-carboxy-5alpha-cholesta-8,24-dien-3beta-ol + NADP+ -> 5alpha-cholesta-8,24-dien-3-one + CO2 + H+ + NADPH in the cytosol. MAR01505 (EC 1.1.1.170), encoded by NSDHL. PMID 14506130.
- 5alpha-cholesta-8,24-dien-3-one + H+ + NADPH -> NADP+ + zymosterol in the cytosol. MAR01509 (EC 1.1.1.270), encoded by HSD17B7. PMID 11969204.
- zymosterol -> 5alpha-cholesta-7,24-dien-3beta-ol in the cytosol. MAR01512 (EC 5.3.3.5), encoded by EBP. PMID 10391218, 10391219, 12133002, 2422166, 7946524.
- 5alpha-cholesta-7,24-dien-3beta-ol + H+ + NADPH + O2 -> 7-dehydrodesmosterol + 2 H2O + NADP+ in the cytosol. MAR01516 (EC 1.14.21.6), encoded by SC5D. PMID 12189593, 12812989, 11969204.
- 7-dehydrodesmosterol + H+ + NADPH -> desmosterol + NADP+ in the cytosol. MAR01519 (EC 1.3.1.21), encoded by DHCR7. PMID 9465114, 15670717, 9465114, 11111101.
- desmosterol + H+ + NADPH -> cholesterol + NADP+ in the cytosol. MAR01526 (EC 1.3.1.72), encoded by DHCR24. PMID 11519011, 15670717, 7946524, 9465114.
- 4alpha-carboxy-4beta-methyl-5alpha-cholesta-8,24-dien-3beta-ol + NAD+ -> 3-keto-4-methylzymosterol + CO2 + H+ + NADH in the cytosol. MAR01496 (EC 1.1.1.170), encoded by NSDHL. PMID 14506130, 10369263, 11969204, 12837764, 14506130, 7946524.

Genes: HMGCR, MVK, PMVK, IDI1, IDI2, FDFT1, SQLE, LSS, CYP51A1, LBR, TM7SF2, MSMO1, FAXDC2, NSDHL, MAGEA2B, MAGEA2, HSD17B7, EBP, SC5D, DHCR7, DHCR24